A KEGG organism pathway
Organism: Tamlana sp. s12 (Prokaryotes > Bacteria > Bacteroidota > Tamlana)
Derived from the reference map by orthology, which does not show that the pathway is active here.

[Reaction sequence 1]
1) Acetyl-[acyl-carrier protein] + Malonyl-[acyl-carrier protein] => Acetoacetyl-[acp]. Acetyl-[acyl-carrier protein] + Malonyl-[acyl-carrier protein] <=> Acetoacetyl-[acp] + CO2 + Acyl-carrier protein (R04355, EC 2.3.1.179, 2.3.1.41). Catalysed by 3-oxoacyl-[acyl-carrier-protein] synthase I: JJL45_02550, JJL45_14905, JJL45_14925; 3-oxoacyl-[acyl-carrier-protein] synthase II: fabF (JJL45_02410).
2) Acetoacetyl-[acp] => (3R)-3-Hydroxybutanoyl-[acyl-carrier protein]. (3R)-3-Hydroxybutanoyl-[acyl-carrier protein] + NADP+ <=> Acetoacetyl-[acp] + NADPH + H+ (R04533, EC 1.1.1.100). Catalysed by 3-oxoacyl-[acyl-carrier protein] reductase: fabG (JJL45_02545), JJL45_06765, JJL45_09620, fabG (JJL45_10780).
3) (3R)-3-Hydroxybutanoyl-[acyl-carrier protein] => But-2-enoyl-[acyl-carrier protein]. (3R)-3-Hydroxybutanoyl-[acyl-carrier protein] <=> But-2-enoyl-[acyl-carrier protein] + H2O (R04428, EC 4.2.1.59). Catalysed by 3-hydroxyacyl-[acyl-carrier-protein] dehydratase: JJL45_14875; UDP-3-O-[3-hydroxymyristoyl] N-acetylglucosamine deacetylase / 3-hydroxyacyl-[acyl-carrier-protein] dehydratase: JJL45_10755.
4) But-2-enoyl-[acyl-carrier protein] => Butyryl-[acp]. Butyryl-[acp] + NAD+ <=> But-2-enoyl-[acyl-carrier protein] + NADH + H+ (R04429, EC 1.3.1.9). Catalysed by enoyl-[acyl-carrier protein] reductase I: JJL45_12990; enoyl-[acyl-carrier protein] reductase II: JJL45_13920. Alternatively: Butyryl-[acp] + NADP+ <=> But-2-enoyl-[acyl-carrier protein] + NADPH + H+ (R04430, EC 1.3.1.10). Catalysed by enoyl-[acyl-carrier protein] reductase I: JJL45_12990.
5) Butyryl-[acp] + Malonyl-[acyl-carrier protein] => 3-Oxohexanoyl-[acp]. Butyryl-[acp] + Malonyl-[acyl-carrier protein] <=> 3-Oxohexanoyl-[acp] + CO2 + Acyl-carrier protein (R04952, EC 2.3.1.179, 2.3.1.41). Catalysed by 3-oxoacyl-[acyl-carrier-protein] synthase I: JJL45_02550, JJL45_14905, JJL45_14925; 3-oxoacyl-[acyl-carrier-protein] synthase II: fabF.
6) 3-Oxohexanoyl-[acp] => (3R)-3-Hydroxyhexanoyl-[acyl-carrier protein]. (3R)-3-Hydroxyhexanoyl-[acyl-carrier protein] + NADP+ <=> 3-Oxohexanoyl-[acp] + NADPH + H+ (R04953, EC 1.1.1.100). Catalysed by 3-oxoacyl-[acyl-carrier protein] reductase: fabG, JJL45_06765, JJL45_09620.
7) (3R)-3-Hydroxyhexanoyl-[acyl-carrier protein] => trans-Hex-2-enoyl-[acp]. (3R)-3-Hydroxyhexanoyl-[acyl-carrier protein] <=> trans-Hex-2-enoyl-[acp] + H2O (R04954, EC 4.2.1.59). Catalysed by 3-hydroxyacyl-[acyl-carrier-protein] dehydratase: JJL45_14875; UDP-3-O-[3-hydroxymyristoyl] N-acetylglucosamine deacetylase / 3-hydroxyacyl-[acyl-carrier-protein] dehydratase: JJL45_10755.
8) trans-Hex-2-enoyl-[acp] => Hexanoyl-[acp]. Hexanoyl-[acp] + NAD+ <=> trans-Hex-2-enoyl-[acp] + NADH + H+ (R04955, EC 1.3.1.9). Catalysed by enoyl-[acyl-carrier protein] reductase I: JJL45_12990; enoyl-[acyl-carrier protein] reductase II: JJL45_13920. Alternatively: Hexanoyl-[acp] + NADP+ <=> trans-Hex-2-enoyl-[acp] + NADPH + H+ (R04956, EC 1.3.1.10). Catalysed by enoyl-[acyl-carrier protein] reductase I: JJL45_12990.
9) Hexanoyl-[acp] + Malonyl-[acyl-carrier protein] => 3-Oxooctanoyl-[acp]. Hexanoyl-[acp] + Malonyl-[acyl-carrier protein] <=> 3-Oxooctanoyl-[acp] + CO2 + Acyl-carrier protein (R04957, EC 2.3.1.179, 2.3.1.41). Catalysed by 3-oxoacyl-[acyl-carrier-protein] synthase I: JJL45_02550, JJL45_14905, JJL45_14925; 3-oxoacyl-[acyl-carrier-protein] synthase II: fabF.
10) 3-Oxooctanoyl-[acp] => (3R)-3-Hydroxyoctanoyl-[acyl-carrier protein]. (3R)-3-Hydroxyoctanoyl-[acyl-carrier protein] + NADP+ <=> 3-Oxooctanoyl-[acp] + NADPH + H+ (R04536, EC 1.1.1.100). Catalysed by 3-oxoacyl-[acyl-carrier protein] reductase: fabG, JJL45_06765, JJL45_09620.
11) (3R)-3-Hydroxyoctanoyl-[acyl-carrier protein] => trans-Oct-2-enoyl-[acp]. (3R)-3-Hydroxyoctanoyl-[acyl-carrier protein] <=> trans-Oct-2-enoyl-[acp] + H2O (R04537, EC 4.2.1.59). Catalysed by 3-hydroxyacyl-[acyl-carrier-protein] dehydratase: JJL45_14875; UDP-3-O-[3-hydroxymyristoyl] N-acetylglucosamine deacetylase / 3-hydroxyacyl-[acyl-carrier-protein] dehydratase: JJL45_10755.
12) trans-Oct-2-enoyl-[acp] => Octanoyl-[acp]. Octanoyl-[acp] + NAD+ <=> trans-Oct-2-enoyl-[acp] + NADH + H+ (R04958, EC 1.3.1.9). Catalysed by enoyl-[acyl-carrier protein] reductase I: JJL45_12990; enoyl-[acyl-carrier protein] reductase II: JJL45_13920. Alternatively: Octanoyl-[acp] + NADP+ <=> trans-Oct-2-enoyl-[acp] + NADPH + H+ (R04959, EC 1.3.1.10). Catalysed by enoyl-[acyl-carrier protein] reductase I: JJL45_12990.
13) Octanoyl-[acp] + Malonyl-[acyl-carrier protein] => 3-Oxodecanoyl-[acp]. Octanoyl-[acp] + Malonyl-[acyl-carrier protein] <=> 3-Oxodecanoyl-[acp] + CO2 + Acyl-carrier protein (R04960, EC 2.3.1.179, 2.3.1.41). Catalysed by 3-oxoacyl-[acyl-carrier-protein] synthase I: JJL45_02550, JJL45_14905, JJL45_14925; 3-oxoacyl-[acyl-carrier-protein] synthase II: fabF.
14) 3-Oxodecanoyl-[acp] => (3R)-3-Hydroxydecanoyl-[acyl-carrier protein]. (3R)-3-Hydroxydecanoyl-[acyl-carrier protein] + NADP+ <=> 3-Oxodecanoyl-[acp] + NADPH (R04534, EC 1.1.1.100). Catalysed by 3-oxoacyl-[acyl-carrier protein] reductase: fabG, JJL45_06765, JJL45_09620.
15) (3R)-3-Hydroxydecanoyl-[acyl-carrier protein] => trans-Dec-2-enoyl-[acp]. (3R)-3-Hydroxydecanoyl-[acyl-carrier protein] <=> trans-Dec-2-enoyl-[acp] + H2O (R04535, EC 4.2.1.59). Catalysed by 3-hydroxyacyl-[acyl-carrier-protein] dehydratase: JJL45_14875; UDP-3-O-[3-hydroxymyristoyl] N-acetylglucosamine deacetylase / 3-hydroxyacyl-[acyl-carrier-protein] dehydratase: JJL45_10755.
16) trans-Dec-2-enoyl-[acp] => Decanoyl-[acp]. Decanoyl-[acp] + NAD+ <=> trans-Dec-2-enoyl-[acp] + NADH + H+ (R04961, EC 1.3.1.9). Catalysed by enoyl-[acyl-carrier protein] reductase I: JJL45_12990; enoyl-[acyl-carrier protein] reductase II: JJL45_13920. Alternatively: Decanoyl-[acp] + NADP+ <=> trans-Dec-2-enoyl-[acp] + NADPH + H+ (R04962, EC 1.3.1.10). Catalysed by enoyl-[acyl-carrier protein] reductase I: JJL45_12990.
17) Decanoyl-[acp] + Malonyl-[acyl-carrier protein] => 3-Oxododecanoyl-[acp]. Decanoyl-[acp] + Malonyl-[acyl-carrier protein] <=> 3-Oxododecanoyl-[acp] + CO2 + Acyl-carrier protein (R04963, EC 2.3.1.179, 2.3.1.41). Catalysed by 3-oxoacyl-[acyl-carrier-protein] synthase I: JJL45_02550, JJL45_14905, JJL45_14925; 3-oxoacyl-[acyl-carrier-protein] synthase II: fabF.
18) 3-Oxododecanoyl-[acp] => (3R)-3-Hydroxydodecanoyl-[acyl-carrier protein]. (3R)-3-Hydroxydodecanoyl-[acyl-carrier protein] + NADP+ <=> 3-Oxododecanoyl-[acp] + NADPH + H+ (R04964, EC 1.1.1.100). Catalysed by 3-oxoacyl-[acyl-carrier protein] reductase: fabG, JJL45_06765, JJL45_09620.
19) (3R)-3-Hydroxydodecanoyl-[acyl-carrier protein] => trans-Dodec-2-enoyl-[acp]. (3R)-3-Hydroxydodecanoyl-[acyl-carrier protein] <=> trans-Dodec-2-enoyl-[acp] + H2O (R04965, EC 4.2.1.59). Catalysed by 3-hydroxyacyl-[acyl-carrier-protein] dehydratase: JJL45_14875; UDP-3-O-[3-hydroxymyristoyl] N-acetylglucosamine deacetylase / 3-hydroxyacyl-[acyl-carrier-protein] dehydratase: JJL45_10755.
20) trans-Dodec-2-enoyl-[acp] => Dodecanoyl-[acyl-carrier protein]. Dodecanoyl-[acyl-carrier protein] + NAD+ <=> trans-Dodec-2-enoyl-[acp] + NADH + H+ (R04724, EC 1.3.1.9). Catalysed by enoyl-[acyl-carrier protein] reductase I: JJL45_12990; enoyl-[acyl-carrier protein] reductase II: JJL45_13920. Alternatively: Dodecanoyl-[acyl-carrier protein] + NADP+ <=> trans-Dodec-2-enoyl-[acp] + NADPH + H+ (R04725, EC 1.3.1.10). Catalysed by enoyl-[acyl-carrier protein] reductase I: JJL45_12990.
21) Dodecanoyl-[acyl-carrier protein] + Malonyl-[acyl-carrier protein] => 3-Oxotetradecanoyl-[acp]. Dodecanoyl-[acyl-carrier protein] + Malonyl-[acyl-carrier protein] <=> 3-Oxotetradecanoyl-[acp] + CO2 + Acyl-carrier protein (R04726, EC 2.3.1.179, 2.3.1.41). Catalysed by 3-oxoacyl-[acyl-carrier-protein] synthase I: JJL45_02550, JJL45_14905, JJL45_14925; 3-oxoacyl-[acyl-carrier-protein] synthase II: fabF.
22) 3-Oxotetradecanoyl-[acp] => (3R)-3-Hydroxytetradecanoyl-[acyl-carrier protein]. (3R)-3-Hydroxytetradecanoyl-[acyl-carrier protein] + NADP+ <=> 3-Oxotetradecanoyl-[acp] + NADPH + H+ (R04566, EC 1.1.1.100). Catalysed by 3-oxoacyl-[acyl-carrier protein] reductase: fabG, JJL45_06765, JJL45_09620.
23) (3R)-3-Hydroxytetradecanoyl-[acyl-carrier protein] => trans-Tetradec-2-enoyl-[acp]. (3R)-3-Hydroxytetradecanoyl-[acyl-carrier protein] <=> trans-Tetradec-2-enoyl-[acp] + H2O (R04568, EC 4.2.1.59). Catalysed by 3-hydroxyacyl-[acyl-carrier-protein] dehydratase: JJL45_14875; UDP-3-O-[3-hydroxymyristoyl] N-acetylglucosamine deacetylase / 3-hydroxyacyl-[acyl-carrier-protein] dehydratase: JJL45_10755.
24) trans-Tetradec-2-enoyl-[acp] => Tetradecanoyl-[acp]. Tetradecanoyl-[acp] + NAD+ <=> trans-Tetradec-2-enoyl-[acp] + NADH + H+ (R04966, EC 1.3.1.9). Catalysed by enoyl-[acyl-carrier protein] reductase I: JJL45_12990; enoyl-[acyl-carrier protein] reductase II: JJL45_13920. Alternatively: Tetradecanoyl-[acp] + NADP+ <=> trans-Tetradec-2-enoyl-[acp] + NADPH + H+ (R04967, EC 1.3.1.10). Catalysed by enoyl-[acyl-carrier protein] reductase I: JJL45_12990.
25) Tetradecanoyl-[acp] + Malonyl-[acyl-carrier protein] => 3-Oxohexadecanoyl-[acp]. Tetradecanoyl-[acp] + Malonyl-[acyl-carrier protein] <=> 3-Oxohexadecanoyl-[acp] + CO2 + Acyl-carrier protein (R04968, EC 2.3.1.179, 2.3.1.41). Catalysed by 3-oxoacyl-[acyl-carrier-protein] synthase I: JJL45_02550, JJL45_14905, JJL45_14925; 3-oxoacyl-[acyl-carrier-protein] synthase II: fabF.
26) 3-Oxohexadecanoyl-[acp] => (3R)-3-Hydroxypalmitoyl-[acyl-carrier protein]. (3R)-3-Hydroxypalmitoyl-[acyl-carrier protein] + NADP+ <=> 3-Oxohexadecanoyl-[acp] + NADPH + H+ (R04543, EC 1.1.1.100). Catalysed by 3-oxoacyl-[acyl-carrier protein] reductase: fabG, JJL45_06765, JJL45_09620.
27) (3R)-3-Hydroxypalmitoyl-[acyl-carrier protein] => trans-Hexadec-2-enoyl-[acp]. (3R)-3-Hydroxypalmitoyl-[acyl-carrier protein] <=> trans-Hexadec-2-enoyl-[acp] + H2O (R04544, EC 4.2.1.59). Catalysed by 3-hydroxyacyl-[acyl-carrier-protein] dehydratase: JJL45_14875; UDP-3-O-[3-hydroxymyristoyl] N-acetylglucosamine deacetylase / 3-hydroxyacyl-[acyl-carrier-protein] dehydratase: JJL45_10755.
28) trans-Hexadec-2-enoyl-[acp] => Hexadecanoyl-[acp]. Hexadecanoyl-[acp] + NAD+ <=> trans-Hexadec-2-enoyl-[acp] + NADH + H+ (R04969, EC 1.3.1.9). Catalysed by enoyl-[acyl-carrier protein] reductase I: JJL45_12990; enoyl-[acyl-carrier protein] reductase II: JJL45_13920. Alternatively: Hexadecanoyl-[acp] + NADP+ <=> trans-Hexadec-2-enoyl-[acp] + NADPH + H+ (R04970, EC 1.3.1.10). Catalysed by enoyl-[acyl-carrier protein] reductase I: JJL45_12990.

[Reaction sequence 2 (genes listed for only part of it)]
1) Acetyl-CoA => Malonyl-CoA. ATP + Acetyl-CoA + HCO3- <=> ADP + Orthophosphate + Malonyl-CoA (R00742, EC 6.4.1.2). Catalysed by acetyl-CoA carboxylase, biotin carboxylase subunit: accC (JJL45_02850), accC (JJL45_09725); acetyl-CoA carboxylase carboxyl transferase subunit alpha: JJL45_08915; acetyl-CoA carboxylase carboxyl transferase subunit beta: JJL45_14815; acetyl-CoA carboxylase biotin carboxyl carrier protein: accB (JJL45_02855).
2) Malonyl-CoA => Malonyl-[acyl-carrier protein]. Malonyl-CoA + Acyl-carrier protein <=> CoA + Malonyl-[acyl-carrier protein] (R01626, EC 2.3.1.39). Catalysed by [acyl-carrier-protein] S-malonyltransferase: fabD (JJL45_00450).
3) From the substrate of step 1: Acetyl-CoA => Acetyl-[acyl-carrier protein]. Reaction R01624. No gene is listed for this step.
4) Acetyl-[acyl-carrier protein] + Malonyl-[acyl-carrier protein] => Acetoacetyl-[acp]. Reaction R04355 (JJL45_02550, JJL45_14905, JJL45_14925, fabF), as in step 1 of reaction sequence 1.
* Alternative to steps 3-4: Acetyl-CoA + Malonyl-[acyl-carrier protein] => Acetoacetyl-[acp]. Acetyl-CoA + Malonyl-[acyl-carrier protein] <=> Acetoacetyl-[acp] + CoA + CO2 (R10707, EC 2.3.1.180). Catalysed by 3-oxoacyl-[acyl-carrier-protein] synthase III: JJL45_02860, JJL45_05480, JJL45_07530, JJL45_14965.

[Further reactions]
* (S)-3-Hydroxyhexadecanoyl-CoA <=> 3-Oxopalmitoyl-CoA. (S)-3-Hydroxyhexadecanoyl-CoA + NAD+ <=> 3-Oxopalmitoyl-CoA + NADH + H+ (R04737, EC 1.1.1.35). Catalysed by 3-hydroxyacyl-CoA dehydrogenase: JJL45_07760.
* 3-Oxopalmitoyl-CoA <=> Tetradecanoyl-CoA + Acetyl-CoA. Tetradecanoyl-CoA + Acetyl-CoA <=> CoA + 3-Oxopalmitoyl-CoA (R03991, EC 2.3.1.16). Catalysed by acetyl-CoA acyltransferase: JJL45_07755.
* (S)-3-Hydroxytetradecanoyl-CoA <=> 3-Oxotetradecanoyl-CoA. (S)-3-Hydroxytetradecanoyl-CoA + NAD+ <=> 3-Oxotetradecanoyl-CoA + NADH (R04739, EC 1.1.1.35). Catalysed by 3-hydroxyacyl-CoA dehydrogenase: JJL45_07760.
* 3-Oxotetradecanoyl-CoA <=> Lauroyl-CoA + Acetyl-CoA. Lauroyl-CoA + Acetyl-CoA <=> CoA + 3-Oxotetradecanoyl-CoA (R03858, EC 2.3.1.16). Catalysed by acetyl-CoA acyltransferase: JJL45_07755.
* (S)-3-Hydroxydodecanoyl-CoA <=> 3-Oxododecanoyl-CoA. (S)-3-Hydroxydodecanoyl-CoA + NAD+ <=> 3-Oxododecanoyl-CoA + NADH + H+ (R04741, EC 1.1.1.35). Catalysed by 3-hydroxyacyl-CoA dehydrogenase: JJL45_07760.
* 3-Oxododecanoyl-CoA <=> Decanoyl-CoA + Acetyl-CoA. Decanoyl-CoA + Acetyl-CoA <=> CoA + 3-Oxododecanoyl-CoA (R04742, EC 2.3.1.16). Catalysed by acetyl-CoA acyltransferase: JJL45_07755.
* (S)-Hydroxydecanoyl-CoA <=> 3-Oxodecanoyl-CoA. (S)-Hydroxydecanoyl-CoA + NAD+ <=> 3-Oxodecanoyl-CoA + NADH + H+ (R04743, EC 1.1.1.35). Catalysed by 3-hydroxyacyl-CoA dehydrogenase: JJL45_07760.
* 3-Oxodecanoyl-CoA <=> Octanoyl-CoA + Acetyl-CoA. Octanoyl-CoA + Acetyl-CoA <=> CoA + 3-Oxodecanoyl-CoA (R03778, EC 2.3.1.16). Catalysed by acetyl-CoA acyltransferase: JJL45_07755.
* (S)-3-Hydroxyoctanoyl-CoA <=> 3-Oxooctanoyl-CoA. (S)-3-Hydroxyoctanoyl-CoA + NAD+ <=> 3-Oxooctanoyl-CoA + NADH + H+ (R04745, EC 1.1.1.35). Catalysed by 3-hydroxyacyl-CoA dehydrogenase: JJL45_07760.
* 3-Oxooctanoyl-CoA <=> Hexanoyl-CoA + Acetyl-CoA. Hexanoyl-CoA + Acetyl-CoA <=> CoA + 3-Oxooctanoyl-CoA (R04747, EC 2.3.1.16). Catalysed by acetyl-CoA acyltransferase: JJL45_07755.
* (S)-Hydroxyhexanoyl-CoA <=> 3-Oxohexanoyl-CoA. (S)-Hydroxyhexanoyl-CoA + NAD+ <=> 3-Oxohexanoyl-CoA + NADH + H+ (R04748, EC 1.1.1.35). Catalysed by 3-hydroxyacyl-CoA dehydrogenase: JJL45_07760.
* 3-Oxohexanoyl-CoA <=> Butanoyl-CoA + Acetyl-CoA. Acetyl-CoA + Butanoyl-CoA <=> CoA + 3-Oxohexanoyl-CoA (R01177, EC 2.3.1.16, 2.3.1.9). Catalysed by acetyl-CoA C-acetyltransferase: JJL45_12285; acetyl-CoA acyltransferase: JJL45_07755.
* (S)-3-Hydroxybutanoyl-CoA <=> Acetoacetyl-CoA. (S)-3-Hydroxybutanoyl-CoA + NAD+ <=> Acetoacetyl-CoA + NADH + H+ (R01975, EC 1.1.1.35). Catalysed by 3-hydroxyacyl-CoA dehydrogenase: JJL45_07760.
* Acetoacetyl-CoA <=> Acetyl-CoA. 2 Acetyl-CoA <=> CoA + Acetoacetyl-CoA (R00238, EC 2.3.1.16, 2.3.1.9). Catalysed by acetyl-CoA C-acetyltransferase: JJL45_12285; acetyl-CoA acyltransferase: JJL45_07755.
* Hexadecanoic acid => Palmitoyl-CoA. ATP + Hexadecanoic acid + CoA <=> AMP + Palmitoyl-CoA + Diphosphate (R01280, EC 6.2.1.3). Catalysed by long-chain-fatty-acid---CoA ligase: JJL45_07775.
* Hexadecanoyl-[acp] => 3-Oxostearoyl-[acp]. Hexadecanoyl-[acp] + Malonyl-[acyl-carrier protein] <=> 3-Oxostearoyl-[acp] + Acyl-carrier protein + CO2 (R07762, EC 2.3.1.179, 2.3.1.41). Catalysed by 3-oxoacyl-[acyl-carrier-protein] synthase I: JJL45_02550, JJL45_14905, JJL45_14925; 3-oxoacyl-[acyl-carrier-protein] synthase II: fabF.
* 3-Oxostearoyl-[acp] => (3R)-3-Hydroxyoctadecanoyl-[acyl-carrier protein]. 3-Oxostearoyl-[acp] + NADPH + H+ <=> (3R)-3-Hydroxyoctadecanoyl-[acyl-carrier protein] + NADP+ (R07763, EC 1.1.1.100). Catalysed by 3-oxoacyl-[acyl-carrier protein] reductase: fabG, JJL45_06765, JJL45_09620.
* (3R)-3-Hydroxyoctadecanoyl-[acyl-carrier protein] => (2E)-Octadecenoyl-[acp]. (3R)-3-Hydroxyoctadecanoyl-[acyl-carrier protein] <=> (2E)-Octadecenoyl-[acp] + H2O (R07764, EC 2.3.1.-, 4.2.1.-). Catalysed by 3-hydroxyacyl-[acyl-carrier-protein] dehydratase: JJL45_14875.
* (2E)-Octadecenoyl-[acp] => Octadecanoyl-[acyl-carrier protein]. (2E)-Octadecenoyl-[acp] + NADH + H+ <=> Octadecanoyl-[acyl-carrier protein] + NAD+ (R07765, EC 1.3.1.9). Catalysed by enoyl-[acyl-carrier protein] reductase I: JJL45_12990; enoyl-[acyl-carrier protein] reductase II: JJL45_13920.
* Links Octadecanoyl-[acyl-carrier protein] and Oleoyl-[acyl-carrier protein]. Octadecanoyl-[acyl-carrier protein] + 2 Reduced ferredoxin + Oxygen + 2 H+ <=> Oleoyl-[acyl-carrier protein] + 2 Oxidized ferredoxin + 2 H2O (R03370, EC 1.14.19.2). Catalysed by acyl-[acyl-carrier protein] desaturase: JJL45_03900.

This pathway is Fatty acid metabolism - Tamlana sp. s12.
KEGG pathway tay01212
Class: Pathway map

[Modules complete in this genome]
* beta-Oxidation, acyl-CoA synthesis (M00086)
* Fatty acid biosynthesis, initiation (M00082)
* Fatty acid biosynthesis, elongation (M00083)
